23_shewanella_colwelliana_gca_001735525 (hariszaf/metabolic_toy_model): Benzoate degradation
Organism: an organism or community that the file does not name
4 reactions and 5 genes.
The model file names no subsystems; reactions are grouped by the subsystem or pathway that their identifiers have in BiGG, VMH, KEGG or MetaCyc, so a group may be only a fragment of its pathway.

- NADP + (S)-3-Hydroxybutyryl-CoA <=> NADPH + H+ + Acetoacetyl-CoA in the cytosol. (S)-3-Hydroxybutanoyl-CoA:NADP+ oxidoreductase (EC 1.1.1.157), encoded by ENSB:97A2z4iGIZAgJzB.
- H+ + 4-Carboxymuconolactone => CO2 + 3-oxoadipate-enol-lactone in the cytosol. 4-Carboxymuconolactone carboxy-lyase (EC 4.1.1.44), encoded by ENSB:0yF2GmmbT_mALP0.
- H2O + 3-oxoadipate-enol-lactone => H+ + 3-Oxoadipate in the cytosol. 4-Carboxymethylbut-3-en-4-olide enol-lactonohydrolase (EC 3.1.1.24), encoded by ENSB:72Pzk_kt9Jikkv8.
- 5 H+ + Succinyl-CoA + 3-Oxoadipate <=> Succinate + 3-Oxoadipyl-CoA in the cytosol. Succinyl-CoA:3-oxoadipate CoA-transferase (EC 2.8.3.6), encoded by ENSB:KQf6FDlqMjAzZYF or ENSB:k9fE65aCHNkP1zm.

Genes: ENSB:97A2z4iGIZAgJzB, ENSB:KQf6FDlqMjAzZYF, ENSB:k9fE65aCHNkP1zm, ENSB:0yF2GmmbT_mALP0, ENSB:72Pzk_kt9Jikkv8